One subsystem of BA (cumbof/muODE), a genome-scale metabolic model of an organism or community that the file does not name: 42 reactions and 2 genes.

- D-Glucose + ATP → H+ + ADP + D-glucose-6-phosphate in the cytosol. ATP:D-glucose 6-phosphotransferase (EC 2.7.1.1, 2.7.1.2), encoded by AP009256_1_995.
- Glucose-1-phosphate ⇌ D-glucose-6-phosphate in the cytosol. alpha-D-Glucose 1-phosphate 1,6-phosphomutase (EC 5.4.2.2), encoded by AP009256_1_376.
- D-Glucose + ITP → H+ + D-glucose-6-phosphate + IDP in the cytosol. ITP:D-glucose 6-phosphotransferase (EC 2.7.1.1, 2.7.1.2), encoded by AP009256_1_995.
- ATP + D-Fructose → H+ + ADP + D-fructose-6-phosphate in the cytosol. ATP:D-fructose 6-phosphotransferase (EC 2.7.1.1, 2.7.1.2), encoded by AP009256_1_995.
- D-Fructose + ITP → H+ + IDP + D-fructose-6-phosphate in the cytosol. ITP:D-fructose 6-phosphotransferase (EC 2.7.1.1, 2.7.1.2), encoded by AP009256_1_995.
- Ribose 1-phosphate ⇌ ribose-5-phosphate in the cytosol. D-Ribose 1,5-phosphomutase (EC 5.4.2.2), encoded by AP009256_1_376.
- D-Glucose + dATP → H+ + D-glucose-6-phosphate + dADP in the cytosol. dATP:D-glucose 6-phosphotransferase (EC 2.7.1.1, 2.7.1.2), encoded by AP009256_1_995.
- D-Fructose + dATP → H+ + D-fructose-6-phosphate + dADP in the cytosol. dATP:D-fructose 6-phosphotransferase (EC 2.7.1.1, 2.7.1.2), encoded by AP009256_1_995.
- ATP + D-Mannose → H+ + ADP + D-mannose-6-phosphate in the cytosol. ATP:D-mannose 6-phosphotransferase (EC 2.7.1.1, 2.7.1.2), encoded by AP009256_1_995.
- ITP + D-Mannose → H+ + IDP + D-mannose-6-phosphate in the cytosol. ITP:D-mannose 6-phosphotransferase (EC 2.7.1.1, 2.7.1.2), encoded by AP009256_1_995.
- dATP + D-Mannose → H+ + dADP + D-mannose-6-phosphate in the cytosol. dATP:D-mannose 6-phosphotransferase (EC 2.7.1.1, 2.7.1.2), encoded by AP009256_1_995.
- beta-D-Glucose + ATP → H+ + ADP + beta-D-Glucose 6-phosphate in the cytosol. ATP:beta-D-glucose 6-phosphotransferase (EC 2.7.1.1, 2.7.1.2), encoded by AP009256_1_995.
- Glucose-1-phosphate ⇌ beta-D-Glucose 6-phosphate in the cytosol. alpha-D-glucose 1,6-phosphomutase (EC 5.4.2.2), encoded by AP009256_1_376.
- ATP + GLUM → H+ + ADP + D-Glucosamine phosphate in the cytosol. ATP:D-glucosamine 6-phosphotransferase (EC 2.7.1.1, 2.7.1.2), encoded by AP009256_1_995.
- ITP + GLUM → H+ + IDP + D-Glucosamine phosphate in the cytosol. ITP:D-glucosamine 6-phosphotransferase (EC 2.7.1.1, 2.7.1.2), encoded by AP009256_1_995.
- dATP + GLUM → H+ + D-Glucosamine phosphate + dADP in the cytosol. dATP:D-glucosamine 6-phosphotransferase (EC 2.7.1.1, 2.7.1.2), encoded by AP009256_1_995.
- ATP + D-Hexose → ADP + D-Hexose 6-phosphate in the cytosol. ATP:D-hexose 6-phosphotransferase (EC 2.7.1.1, 2.7.1.2), encoded by AP009256_1_995.
- ITP + D-Hexose → IDP + D-Hexose 6-phosphate in the cytosol. ITP:D-hexose 6-phosphotransferase (EC 2.7.1.1, 2.7.1.2), encoded by AP009256_1_995.
- dATP + D-Hexose → dADP + D-Hexose 6-phosphate in the cytosol. dATP:D-hexose 6-phosphotransferase (EC 2.7.1.1, 2.7.1.2), encoded by AP009256_1_995.
- ATP + Sorbitol → H+ + ADP + Sorbitol 6-phosphate in the cytosol. ATP:D-hexose 6-phosphotransferase (EC 2.7.1.1, 2.7.1.2), encoded by AP009256_1_995.
- ITP + Sorbitol → H+ + IDP + Sorbitol 6-phosphate in the cytosol. ITP:D-hexose 6-phosphotransferase (EC 2.7.1.1, 2.7.1.2), encoded by AP009256_1_995.
- Sorbitol + dATP → H+ + dADP + Sorbitol 6-phosphate in the cytosol. dATP:D-hexose 6-phosphotransferase (EC 2.7.1.1, 2.7.1.2), encoded by AP009256_1_995.
- alpha-D-Hexose 1-phosphate ⇌ alpha-D-Hexose 6-phosphate in the cytosol. alpha-D-Hexose 1-phosphate 1,6-phosphomutase (EC 5.4.2.2), encoded by AP009256_1_376.
- ITP + ALPHA-D-GLUCOSE → H+ + IDP + 6-O-phosphonato-alpha-D-glucopyranose in the cytosol. ITP:D-glucose 6-phosphotransferase (EC 2.7.1.1, 2.7.1.2), encoded by AP009256_1_995.
- beta-D-Glucose + ITP → H+ + IDP + beta-D-Glucose 6-phosphate in the cytosol. ITP:D-glucose 6-phosphotransferase (EC 2.7.1.1, 2.7.1.2), encoded by AP009256_1_995.
- ATP + D-Fructose → H+ + ADP + 6-O-phosphonato-beta-D-fructofuranose in the cytosol. ATP:D-fructose 6-phosphotransferase (EC 2.7.1.1, 2.7.1.2), encoded by AP009256_1_995.
- D-Fructose + ITP → H+ + IDP + 6-O-phosphonato-beta-D-fructofuranose in the cytosol. ITP:D-fructose 6-phosphotransferase (EC 2.7.1.1, 2.7.1.2), encoded by AP009256_1_995.
- Ribose 1-phosphate ⇌ alpha-D-Ribose 5-phosphate in the cytosol. D-Ribose 1,5-phosphomutase (EC 5.4.2.2), encoded by AP009256_1_376.
- dATP + ALPHA-D-GLUCOSE → H+ + dADP + 6-O-phosphonato-alpha-D-glucopyranose in the cytosol. dATP:D-glucose 6-phosphotransferase (EC 2.7.1.1, 2.7.1.2), encoded by AP009256_1_995.
- beta-D-Glucose + dATP → H+ + dADP + beta-D-Glucose 6-phosphate in the cytosol. dATP:D-glucose 6-phosphotransferase (EC 2.7.1.1, 2.7.1.2), encoded by AP009256_1_995.
- D-Fructose + dATP → H+ + dADP + 6-O-phosphonato-beta-D-fructofuranose in the cytosol. dATP:D-fructose 6-phosphotransferase (EC 2.7.1.1, 2.7.1.2), encoded by AP009256_1_995.
- ATP + ALPHA-D-MANNOSE → H+ + ADP + D-mannose-6-phosphate in the cytosol. ATP:D-mannose 6-phosphotransferase (EC 2.7.1.1, 2.7.1.2), encoded by AP009256_1_995.
- ATP + beta-D-Mannose → H+ + ADP + D-mannose-6-phosphate in the cytosol. ATP:D-mannose 6-phosphotransferase (EC 2.7.1.1, 2.7.1.2), encoded by AP009256_1_995.
- ITP + ALPHA-D-MANNOSE → H+ + IDP + D-mannose-6-phosphate in the cytosol. ITP:D-mannose 6-phosphotransferase (EC 2.7.1.1, 2.7.1.2), encoded by AP009256_1_995.
- ITP + beta-D-Mannose → H+ + IDP + D-mannose-6-phosphate in the cytosol. ITP:D-mannose 6-phosphotransferase (EC 2.7.1.1, 2.7.1.2), encoded by AP009256_1_995.
- dATP + ALPHA-D-MANNOSE → H+ + dADP + D-mannose-6-phosphate in the cytosol. dATP:D-mannose 6-phosphotransferase (EC 2.7.1.1, 2.7.1.2), encoded by AP009256_1_995.
- dATP + beta-D-Mannose → H+ + dADP + D-mannose-6-phosphate in the cytosol. dATP:D-mannose 6-phosphotransferase (EC 2.7.1.1, 2.7.1.2), encoded by AP009256_1_995.
- ATP + ALPHA-D-GLUCOSE → H+ + ADP + 6-O-phosphonato-alpha-D-glucopyranose in the cytosol. ATP:alpha-D-glucose 6-phosphotransferase (EC 2.7.1.1, 2.7.1.2), encoded by AP009256_1_995.
- ATP + beta-D-Glucosamine → H+ + ADP + D-Glucosamine phosphate in the cytosol. ATP:D-glucosamine 6-phosphotransferase (EC 2.7.1.1, 2.7.1.2), encoded by AP009256_1_995.
- ITP + beta-D-Glucosamine → H+ + IDP + D-Glucosamine phosphate in the cytosol. ITP:D-glucosamine 6-phosphotransferase (EC 2.7.1.1, 2.7.1.2), encoded by AP009256_1_995.
- dATP + beta-D-Glucosamine → H+ + D-Glucosamine phosphate + dADP in the cytosol. dATP:D-glucosamine 6-phosphotransferase (EC 2.7.1.1, 2.7.1.2), encoded by AP009256_1_995.
- ATP + FRUCTOSE → H+ + ADP + 6-O-phosphonato-beta-D-fructofuranose in the cytosol. ATP:D-fructose 6-phosphotransferase (EC 2.7.1.1, 2.7.1.2), encoded by AP009256_1_995.

Subsystem: glucose and glucose-1-phosphate degradation